trehalose degradation IV in an organism or community that the file does not name
Subsystem of filtered-Reactions.tbl (DriesClose/Validation-PaRMMoSaHN), a genome-scale metabolic model of an organism or community that the file does not name. It holds 4 reactions and 2 genes.

1. ATP:D-glucose 6-phosphotransferase, EC 2.7.1.1, 2.7.1.2
   ATP + D-Glucose => H+ + ADP + D-glucose-6-phosphate  (cytosol)
   Genes: BCPNCO_13295
   KEGG R00299; MetaNetX MNXR100612

2. ATP:beta-D-glucose 6-phosphotransferase, EC 2.7.1.1, 2.7.1.2
   ATP + beta-D-Glucose => H+ + ADP + beta-D-Glucose 6-phosphate  (cytosol)
   Genes: BCPNCO_13295
   KEGG R01600; MetaNetX MNXR107081

3. beta-D-Glucose 1-phosphate 1,6-phosphomutase, EC 5.4.2.6
   beta-D-Glucose 1-phosphate <=> beta-D-Glucose 6-phosphate  (cytosol)
   Genes: BCPNCO_13300
   KEGG R02728; MetaNetX MNXR102549

4. ATP:alpha-D-glucose 6-phosphotransferase, EC 2.7.1.1, 2.7.1.2
   ATP + ALPHA-D-GLUCOSE => H+ + ADP + 6-O-phosphonato-alpha-D-glucopyranose  (cytosol)
   Genes: BCPNCO_13295

Genes: BCPNCO_13295, BCPNCO_13300